Purine metabolism in Dialister invisus DSM 15470
Subsystem of 592028.3 (emmamglass/ProbioticsAndWomensHealth), a genome-scale metabolic model of Dialister invisus DSM 15470. It holds 70 reactions and 65 genes.
The model file names no subsystems; reactions are grouped by the subsystem or pathway that their identifiers have in BiGG, VMH, KEGG or MetaCyc, so a group may be only a fragment of its pathway.
The model names genes by KEGG entries, such as pow:IJ21_04640. These are probably homologs, not this organism's own genes.

1. 3.6.4.9-RXN, EC 3.6.1.15, 3.6.1.3, 3.6.1.5
   H2O + ATP -> ADP + Phosphate + H+  (cytosol)
   Genes: pow:IJ21_04640 or mros:EHO51_06880 or fae:FAES_pFAES01112 or dho:Dia5BBH33_13730 or aaxa:NCTC10138_00241

2. 5'-Nucleotidase, EC 3.1.3.5
   H2O + AMP -> Adenosine + Phosphate  (cytosol)
   Genes: bana:BARAN1_0251 or bpf:BpOF4_05935 or dho:Dia5BBH33_13750 or lsp:Bsph_1990 or mhw:ACT01_04560

3. Purine Nucleoside Phosphorylase, EC 2.4.2.1
   Phosphate + Adenosine <-> Adenine + Ribose 1-phosphate  (cytosol)
   Genes: apv:Apar_0977

4. ADENPRIBOSYLTRAN-RXN, EC 2.4.2.7, 2.4.2.8
   Adenine + PRPP -> PPi + AMP + H+  (cytosol)
   Genes: syf:Synpcc7942_2454 or dpn:BCB69_04345 or mhw:ACT01_07410

5. Amp Phosphoribohydrolase, EC 3.2.2.4
   H2O + AMP <-> alpha-D-Ribose 5-phosphate + Adenine  (cytosol)
   Genes: pds:CAY62_11200

6. Deoxyadenosine:orthophosphate ribosyltransferase, EC 2.4.2.1
   Adenine + deoxyribose-1-phosphate -> Phosphate + Deoxyadenosine  (cytosol)
   Genes: apv:Apar_0977

7. Inosine:Phosphate Alpha-D-Ribosyltransferase, EC 2.4.2.1, 2.4.2.15
   HYXN + Ribose 1-phosphate -> Phosphate + Inosine  (cytosol)
   Genes: apv:Apar_0977

8. 5'-AMP nucleotidase, EC 3.1.3.5, 3.1.3.99
   IMP + H2O <-> Inosine + Phosphate  (cytosol)
   Genes: bana:BARAN1_0251 or bpf:BpOF4_05935 or dho:Dia5BBH33_13750 or lsp:Bsph_1990 or mhw:ACT01_04560

9. Xanthosine:Orthophosphate Ribosyltransferase, EC 2.4.2.-, 2.4.2.1
   XAN + Ribose 1-phosphate -> Phosphate + Xanthosine  (cytosol)
   Genes: apv:Apar_0977

10. Purine Nucleoside Phosphorylase, EC 2.4.2.1, 2.4.2.15
   Guanine + Ribose 1-phosphate -> Phosphate + Guanosine  (cytosol)
   Genes: apv:Apar_0977

11. 5'-AMP nucleotidase, EC 3.1.3.5
   H2O + GMP <-> Guanosine + Phosphate  (cytosol)
   Genes: bana:BARAN1_0251 or bpf:BpOF4_05935 or dho:Dia5BBH33_13750 or lsp:Bsph_1990 or mhw:ACT01_04560

12. 2'-Deoxyadenosine 5'-monophosphate phosphohydrolase, EC 3.1.3.5
   dAMP + H2O -> Deoxyadenosine + Phosphate  (cytosol)
   Genes: bana:BARAN1_0251 or bpf:BpOF4_05935 or dho:Dia5BBH33_13750 or lsp:Bsph_1990 or mhw:ACT01_04560 or dho:Dia5BBH33_02050

13. Atp:Damp Phosphotransferase, EC 2.7.4.11, 2.7.4.3
   ATP + H+ + dAMP <-> dADP + ADP  (cytosol)
   Genes: dho:Dia5BBH33_14760 or ctyk:CTK_C23050

14. 2'-Deoxyadenosine 5'-diphosphate:oxidized-thioredoxin, EC 1.17.4.1
   ADP + trdrd <-> H2O + dADP + trdox  (cytosol)
   Genes: roc:HF520_04790 or dho:Dia5BBH33_04050

15. Dadp Phosphotransferase, EC 2.7.4.6
   ATP + dADP <-> ADP + dATP  (cytosol)
   Genes: dho:Dia5BBH33_09630

16. 2'-Deoxyguanosine 5'-diphosphate:oxidized-thioredoxin, EC 1.17.4.1
   GDP + trdrd <-> H2O + dGDP + trdox  (cytosol)
   Genes: roc:HF520_04790 or dho:Dia5BBH33_04050

17. Dgmp Phosphotransferase, EC 2.7.4.12, 2.7.4.8
   ATP + H+ + dGMP <-> ADP + dGDP  (cytosol)
   Genes: dho:Dia5BBH33_09240

18. Dgdp Phosphotransferase, EC 2.7.4.6
   ATP + dGDP <-> ADP + dGTP  (cytosol)
   Genes: dho:Dia5BBH33_09630

19. dGTP triphosphohydrolase, EC 3.1.5.1
   H2O + dGTP <-> Deoxyguanosine + H+ + Triphosphate  (cytosol)
   Genes: dho:Dia5BBH33_00100

20. 2'-Deoxyguanosine 5'-triphosphate diphosphohydrolase, EC 3.6.1.-, 3.6.1.19
   H2O + dGTP -> PPi + 2 H+ + dGMP  (cytosol)
   Genes: dho:Dia5BBH33_12510

21. 2'-Deoxyguanosine 5'-monophosphate phosphohydrolase, EC 3.1.3.5
   dGMP + H2O -> Deoxyguanosine + Phosphate  (cytosol)
   Genes: bana:BARAN1_0251 or bpf:BpOF4_05935 or dho:Dia5BBH33_13750 or lsp:Bsph_1990 or mhw:ACT01_04560 or dho:Dia5BBH33_02050

22. Adenylokinase, EC 2.7.4.3
   ATP + AMP + H+ <-> 2 ADP  (cytosol)
   Genes: dho:Dia5BBH33_14760 or ctyk:CTK_C23050

23. Gtp Diphosphokinase, EC 2.7.6.5
   ATP + GTP <-> Guanosine 5'-triphosphate,3'-diphosphate + AMP + 2 H+  (cytosol)
   Genes: meg:DKB62_05085 or lai:LAC30SC_07970 or dho:Dia5BBH33_08050

24. Guanosine-5'-Triphosphate,3'-Diphosphate Pyrophosphatase, EC 3.6.1.11, 3.6.1.40
   H2O + Guanosine 5'-triphosphate,3'-diphosphate -> Guanosine 3',5'-bis(diphosphate) + Phosphate + H+  (cytosol)
   Genes: tav:G4V39_10830 or dho:Dia5BBH33_12310 or dho:Dia5BBH33_12320 or dho:Dia5BBH33_13140

25. Guanosine-3',5'-bis(diphosphate) 3'-pyrophosphohydrolase, EC 3.1.7.2
   H2O + Guanosine 3',5'-bis(diphosphate) -> PPi + GDP  (cytosol)
   Genes: dho:Dia5BBH33_08050

26. Diphosphate 5-Phospho-Alpha-D-Ribosyltransferase, EC 2.4.2.22, 2.4.2.7, 2.4.2.8
   PRPP + Guanine -> PPi + H+ + GMP  (cytosol)
   Genes: syf:Synpcc7942_2454 or dpn:BCB69_04345 or mhw:ACT01_07410 or dpn:BCB69_05530

27. Guanylate Kinase, EC 2.7.4.8
   ATP + H+ + GMP <-> ADP + GDP  (cytosol)
   Genes: dho:Dia5BBH33_09240

28. 1-(5'-Phosphoribosyl)-5-Amino-4-Imidazolecarboxamide:Pyrophosphate Phosphoribosyltransferase, EC 2.4.2.7
   5-Amino-4-imidazolecarboxyamide + PRPP -> AICAR + PPi + H+  (cytosol)
   Genes: syf:Synpcc7942_2454 or mhw:ACT01_07410

29. 10-Formyltetrahydrofolate:5'-phosphoribosyl-5-amino-4-, EC 2.1.2.3
   10-Formyltetrahydrofolate + AICAR <-> FAICAR + Tetrahydrofolate  (cytosol)
   Genes: dho:Dia5BBH33_04790

30. Phosphoribosylglycinamide Formyltransferase, EC 2.1.2.2
   10-Formyltetrahydrofolate + GAR <-> H+ + Tetrahydrofolate + N-Formyl-GAR  (cytosol)
   Genes: dho:Dia5BBH33_04780

31. Phosphoribosylformylglycinamidine Synthase, EC 6.3.5.3
   H2O + ATP + L-Glutamine + N-Formyl-GAR -> ADP + Phosphate + L-Glutamate + H+ + 5'-Phosphoribosylformylglycinamidine  (cytosol)
   Genes: dho:Dia5BBH33_04310

32. Phosphoribosylformylglycinamidine Cyclo-Ligase, EC 6.3.3.1
   5'-Phosphoribosylformylglycinamidine + ATP <-> AIR + ADP + Phosphate + H+  (cytosol)
   Genes: dho:Dia5BBH33_04740

33. IMP 1,2-hydrolase (decyclizing), EC 2.1.2.3, 3.5.4.10
   FAICAR -> H2O + IMP  (cytosol)
   Genes: dho:Dia5BBH33_04790

34. IMP dehydrogenase, EC 1.1.1.205
   H2O + NAD + IMP <-> NADH + H+ + XMP  (cytosol)
   Genes: meg:DKB62_04545 or dho:Dia5BBH33_03330 or mja:MJ_1616

35. Xanthosine 5'-Phosphate Phosphohydrolase, EC 3.1.3.5
   XMP + H2O -> Xanthosine + Phosphate  (cytosol)
   Genes: bana:BARAN1_0251 or bpf:BpOF4_05935 or dho:Dia5BBH33_13750 or lsp:Bsph_1990 or mhw:ACT01_04560

36. Gmp Synthetase, EC 6.3.4.1, 6.3.5.2
   ATP + NH3 + XMP -> PPi + AMP + 3 H+ + GMP  (cytosol)
   Genes: dho:Dia5BBH33_13610

37. GMP synthase, EC 6.3.5.2
   H2O + ATP + L-Glutamine + XMP -> PPi + AMP + L-Glutamate + 3 H+ + GMP  (cytosol)
   Genes: dho:Dia5BBH33_13610

38. ADENYLOSUCCINATE-SYNTHASE-RXN, EC 6.3.4.4
   GTP + L-Aspartate + IMP -> Phosphate + GDP + 2 H+ + Adenylosuccinate  (cytosol)
   Genes: dho:Dia5BBH33_21050

39. 6-N-(1,2-dicarboxyethyl)AMP AMP-lyase, EC 4.3.2.2
   Adenylosuccinate <-> AMP + Fumarate  (cytosol)
   Genes: dho:Dia5BBH33_16520

40. 6-N-(1,2-Dicarboxyethyl)Amp Amp-Lyase, EC 4.3.2.2
   SAICAR <-> Fumarate + AICAR  (cytosol)
   Genes: dho:Dia5BBH33_16520

41. Hypoxanthine Phosphoribosyltransferase, EC 2.4.2.8
   HYXN + PRPP -> PPi + H+ + IMP  (cytosol)
   Genes: dpn:BCB69_04345

42. Xmp:Pyrophosphate Phosphoribosyltransferase, EC 2.4.2.22, 2.4.2.8
   XAN + PRPP -> PPi + H+ + XMP  (cytosol)
   Genes: dpn:BCB69_04345 or dpn:BCB69_05530

43. GTP diphosphohydrolase (diphosphate-forming), EC 3.6.1.19, 3.6.1.8
   H2O + GTP -> PPi + 2 H+ + GMP  (cytosol)
   Genes: mros:EHO51_06880 or dho:Dia5BBH33_12510

44. ATP Pyrophosphatase, EC 3.6.1.8
   H2O + ATP -> PPi + AMP + 2 H+  (cytosol)
   Genes: mros:EHO51_06880

45. Adp-Ribose Pyrophosphatase, EC 3.6.1.-, 3.6.1.13, 3.6.1.21
   ADPribose + H2O -> AMP + 2 H+ + ribose-5-phosphate  (cytosol)
   Genes: dpn:BCB69_03675 or slk:SLUN_14135

46. Sulfate Adenylyltransferase, EC 2.7.7.4
   PPi + APS -> Sulfate + ATP  (cytosol)
   Genes: nio:NITINOP_1277 or ehl:EHLA_0510 or aol:S58_11700 or ckl:CKL_1795 or pmob:HG718_01310

47. Adenylylsulfate Kinase, EC 2.7.1.25
   ATP + APS <-> ADP + 3-phosphoadenylylsulfate + H+  (cytosol)
   Genes: nio:NITINOP_1277 or aol:S58_11700 or pmob:HG718_01310

48. Glutamine Ribosylpyrophosphate 5-Phosphate Amidotransferase, EC 2.4.2.14
   H2O + L-Glutamine + PRPP -> 5-Phosphoribosylamine + PPi + L-Glutamate + H+  (cytosol)
   Genes: dho:Dia5BBH33_04730 or cls:CXIVA_00360

49. Phosphoribosylglycinamide Synthetase, EC 6.3.4.13
   ATP + Glycine + 5-Phosphoribosylamine -> ADP + Phosphate + H+ + GAR  (cytosol)
   Genes: dho:Dia5BBH33_04800

50. Adenylate Cyclase, Nucleus, EC 4.6.1.1
   ATP -> PPi + H+ + cAMP  (cytosol)
   Genes: rhl:LPU83_pLPU83d0820 or arp:NIES39_E02730 or aba:Acid345_2395 or blq:L21SP5_01909 or mtun:MTUNDRAET4_3141

51. Adenosine 3',5'-Phosphate 5'-Nucleotidohydrolase, Nucleus, EC 3.1.4.17, 3.1.4.53
   cAMP + H2O -> AMP + H+  (cytosol)
   Genes: ccoh:SAMEA4530647_0482 or pms:KNP414_03441

52. Guanylate Cyclase, Nucleus, EC 4.6.1.1, 4.6.1.2
   GTP -> cGMP + PPi + H+  (cytosol)
   Genes: rhl:LPU83_pLPU83d0820 or arp:NIES39_E02730 or aba:Acid345_2395 or blq:L21SP5_01909 or mtun:MTUNDRAET4_3141

53. 2',3'-Cyclic GMP 3'-nucleotidohydrolase, EC 3.1.4.16
   2',3'-Cyclic GMP + H2O <-> Gp + H+  (cytosol)
   Genes: hhd:HBHAL_2993

54. 3'-nucleotidase (GMP), EC 3.1.3.6
   H2O + Gp -> Phosphate + Guanosine  (cytosol)
   Genes: hhd:HBHAL_2993

55. 2',3'-Cyclic AMP 3'-nucleotidohydrolase, EC 3.1.4.16
   2',3'-Cyclic AMP + H2O <-> 3'-AMP + H+  (cytosol)
   Genes: hhd:HBHAL_2993

56. 3'-Adenosine monophosphate phosphohydrolase, EC 3.1.3.6
   H2O + 3'-AMP -> Phosphate + Adenosine  (cytosol)
   Genes: hhd:HBHAL_2993

57. 5-carboxyamino-1-(5-phospho-D-ribosyl)imidazole carboxymutase, EC 5.4.99.18
   5'-Phosphoribosyl-4-carboxy-5-aminoimidazole -> 5-phosphoribosyl-5-carboxyaminoimidazole + H+  (cytosol)
   Genes: cow:Calow_0990 or dho:Dia5BBH33_04710

58. Phosphoribosylaminoimidazole-Succinocarboxamide Synthetase, EC 6.3.2.6
   ATP + L-Aspartate + 5'-Phosphoribosyl-4-carboxy-5-aminoimidazole -> SAICAR + ADP + Phosphate + 2 H+  (cytosol)
   Genes: dho:Dia5BBH33_04720

59. APS:ATP adenylyltransferase, EC 2.7.7.53
   ATP + APS -> AppppA + Sulfate + H+  (cytosol)
   Genes: pfi:PFC_04760

60. ADP:ATP adenylyltransferase, EC 2.7.7.53
   ATP + ADP -> Phosphate + H+ + AppppA  (cytosol)
   Genes: pfi:PFC_04760

61. ATP:IDP phosphotransferase, EC 2.7.4.6
   ATP + IDP <-> ADP + ITP  (cytosol)
   Genes: dho:Dia5BBH33_09630

62. Inosine 5'-triphosphate pyrophosphohydrolase, EC 3.6.1.-, 3.6.1.19, 3.6.1.8
   ITP + H2O -> PPi + 2 H+ + IMP  (cytosol)
   Genes: mros:EHO51_06880 or dho:Dia5BBH33_12510

63. ATP:ADP phosphatransferase
   ->
   Genes: dho:Dia5BBH33_09630 Closed in the default model.

64. Gdp Phosphotransferase, EC 2.7.4.6
   ATP + GDP <-> ADP + GTP  (cytosol)
   Genes: dho:Dia5BBH33_09630

65. Atp:Didp Phosphotransferase, EC 2.7.4.6
   dIDP + ATP <-> dITP + ADP  (cytosol)
   Genes: dho:Dia5BBH33_09630

66. 2'-Deoxyinosine-5'-triphosphate pyrophosphohydrolase, EC 3.6.1.-, 3.6.1.19
   H2O + dITP -> dIMP + PPi + 2 H+  (cytosol)
   Genes: dho:Dia5BBH33_12510

67. XTP pyrophosphohydrolase, EC 3.6.1.-, 3.6.1.19, 3.6.1.66
   XTP + H2O -> PPi + 2 H+ + XMP  (cytosol)
   Genes: dho:Dia5BBH33_12510

68. Urate,Nadh:Oxygen Oxidoreductase (5-Hydroxyisourate Forming), EC 1.14.13.113
   Urate + NADH + O2 + H+ -> 5-Hydroxyisourate + H2O + NAD  (cytosol)
   Genes: kgy:EHF36_08190

69. Deoxyguanosine:orthophosphate ribosyltransferase, EC 2.4.2.1, 2.4.2.4
   Guanine + deoxyribose-1-phosphate -> Phosphate + Deoxyguanosine  (cytosol)
   Genes: apv:Apar_0977

70. Deoxyinosine:orthophosphate ribosyltransferase, EC 2.4.2.1, 2.4.2.4
   HYXN + deoxyribose-1-phosphate -> Deoxyinosine + Phosphate  (cytosol)
   Genes: apv:Apar_0977

Genes: pow:IJ21_04640, mros:EHO51_06880, fae:FAES_pFAES01112, dho:Dia5BBH33_13730, aaxa:NCTC10138_00241, bana:BARAN1_0251, bpf:BpOF4_05935, dho:Dia5BBH33_13750, lsp:Bsph_1990, mhw:ACT01_04560, dho:Dia5BBH33_02050, dho:Dia5BBH33_14760, ctyk:CTK_C23050, dho:Dia5BBH33_04780, meg:DKB62_05085, lai:LAC30SC_07970, dho:Dia5BBH33_08050, syf:Synpcc7942_2454, dpn:BCB69_04345, mhw:ACT01_07410, dpn:BCB69_05530, ccoh:SAMEA4530647_0482, pms:KNP414_03441, dho:Dia5BBH33_12510, meg:DKB62_04545, dho:Dia5BBH33_03330, mja:MJ_1616, dho:Dia5BBH33_09240, dpn:BCB69_03675, slk:SLUN_14135, nio:NITINOP_1277, ehl:EHLA_0510, aol:S58_11700, ckl:CKL_1795, pmob:HG718_01310, dho:Dia5BBH33_04730, cls:CXIVA_00360, rhl:LPU83_pLPU83d0820, arp:NIES39_E02730, aba:Acid345_2395, blq:L21SP5_01909, mtun:MTUNDRAET4_3141, tav:G4V39_10830, dho:Dia5BBH33_12310, dho:Dia5BBH33_12320, dho:Dia5BBH33_13140, hhd:HBHAL_2993, dho:Dia5BBH33_04790, pds:CAY62_11200, roc:HF520_04790, dho:Dia5BBH33_04050, cow:Calow_0990, dho:Dia5BBH33_04710, dho:Dia5BBH33_04720, dho:Dia5BBH33_04800, dho:Dia5BBH33_13610, pfi:PFC_04760, dho:Dia5BBH33_16520, dho:Dia5BBH33_09630, dho:Dia5BBH33_00100, dho:Dia5BBH33_04740, dho:Dia5BBH33_04310, kgy:EHF36_08190, apv:Apar_0977, dho:Dia5BBH33_21050